One subsystem of Skeletal Muscle ['T3(81448)'] (ACabbia/tissueModels-distance), a genome-scale metabolic model of an organism or community that the file does not name: 28 reactions and 8 genes.
The model file names no subsystems; reactions are grouped by the subsystem or pathway that their identifiers have in BiGG, VMH, KEGG or MetaCyc, so a group may be only a fragment of its pathway.

reaction | equation | compartment | EC | gene rule | PMID
fatty-acid--CoA ligase | ATP(4-) + coenzyme A(4-) + pentadecanoic acid <=> AMP(2-) + diphosphate(3-) + pentadecanoyl Coenzyme A | cytoplasm | - | HGNC:3571 or HGNC:3569 or HGNC:3570 or HGNC:3570 or HGNC:16496 or HGNC:16496 | -
fatty-acid--CoA ligase | ATP(4-) + coenzyme A(4-) + margarate <=> AMP(2-) + heptadecanoyl coa + diphosphate(3-) | cytoplasm | - | HGNC:3571 or HGNC:3569 or HGNC:3570 or HGNC:3570 or HGNC:16496 or HGNC:16496 | -
fatty-acid--CoA ligase | ATP(4-) + coenzyme A(4-) + trans-vaccenate <=> AMP(2-) + (11E)-octadecenoyl-CoA(4-) + diphosphate(3-) | cytoplasm | - | HGNC:3569 | -
fatty-acid--CoA ligase | ATP(4-) + coenzyme A(4-) + elaidate <=> AMP(2-) + trans-2-octadecenoyl-CoA + diphosphate(3-) | cytoplasm | - | HGNC:3569 | -
fatty-acid--CoA ligase | ATP(4-) + coenzyme A(4-) + linoleate <=> AMP(2-) + linoleoyl-CoA + diphosphate(3-) | cytoplasm | 6.2.1.3 | HGNC:24174 or HGNC:3569 or HGNC:3570 or HGNC:3571 | -
fatty-acid--CoA ligase | ATP(4-) + coenzyme A(4-) + linoelaidic acid (all trans C18:2) <=> AMP(2-) + linoelaidyl coenzyme A + diphosphate(3-) | cytoplasm | - | HGNC:3569 | -
fatty-acid--CoA ligase | ATP(4-) + coenzyme A(4-) + gamma-linolenate <=> AMP(2-) + gamma-linolenoyl-CoA(4-) + diphosphate(3-) | cytoplasm | - | HGNC:16496 or HGNC:16526 or HGNC:24174 or HGNC:3569 or HGNC:3570 or HGNC:3571 | -
fatty-acid--CoA ligase | ATP(4-) + coenzyme A(4-) + alpha-linolenate <=> AMP(2-) + alpha-linolenoyl-CoA + diphosphate(3-) | cytoplasm | 6.2.1.3 | HGNC:3569 | -
fatty-acid--CoA ligase | ATP(4-) + coenzyme A(4-) + all-cis-octadeca-6,9,12,15-tetraenoic acid <=> AMP(2-) + diphosphate(3-) + (6Z,9Z,12Z,15Z)-octadecatetraenoyl-CoA(4-) | cytoplasm | - | HGNC:3569 | -
fatty-acid--CoA ligase | ATP(4-) + coenzyme A(4-) + all-cis-icosa-8,11,14-trienoate <=> AMP(2-) + all-cis-icosa-8,11,14-trienoyl-CoA + diphosphate(3-) | cytoplasm | - | HGNC:3569 | -
fatty-acid--CoA ligase | ATP(4-) + coenzyme A(4-) + icosatetraenoic acid <=> AMP(2-) + (8Z,11Z,14Z,17Z)-icosatetraenoyl-CoA(4-) + diphosphate(3-) | cytoplasm | - | HGNC:3569 | -
fatty-acid--CoA ligase | ATP(4-) + coenzyme A(4-) + all-cis-5,8,11,14,17-icosapentaenoate <=> AMP(2-) + diphosphate(3-) + (5Z,8Z,11Z,14Z,17Z)-icosapentaenoyl-CoA(4-) | cytoplasm | - | HGNC:3569 or HGNC:16496 | -
fatty-acid--CoA ligase | ATP(4-) + coenzyme A(4-) + phytanate <=> AMP(2-) + phytanoyl-CoA(4-) + diphosphate(3-) | cytoplasm | 6.2.1.24 | HGNC:10996 | -
fatty-acid--CoA ligase | all-cis-docosa-7,10,13,16-tetraenoic acid + ATP(4-) + coenzyme A(4-) <=> (7Z,10Z,13Z,16Z)-docosatetraenoyl-CoA(4-) + AMP(2-) + diphosphate(3-) | cytoplasm | - | HGNC:3569 | -
fatty-acid--CoA ligase | ATP(4-) + coenzyme A(4-) + (4Z,7Z,10Z,13Z,16Z)-docosa-4,7,10,13,16-pentaenoic acid <=> AMP(2-) + docosa-4,7,10,13,16-pentaenoyl coenzyme A + diphosphate(3-) | cytoplasm | - | HGNC:3569 | -
fatty-acid--CoA ligase | ATP(4-) + (7Z,10Z,13Z,16Z,19Z)-docosapentaenoic acid + coenzyme A(4-) <=> AMP(2-) + (7Z,10Z,13Z,16Z,19Z)-docosapentaenoyl-CoA(4-) + diphosphate(3-) | cytoplasm | - | HGNC:3569 | -
fatty-acid--CoA ligase | ATP(4-) + coenzyme A(4-) + tetracosatetraenoic acid n-6 <=> AMP(2-) + diphosphate(3-) + tetracosatetraenoyl coenzyme A | cytoplasm | - | HGNC:3569 | -
fatty-acid--CoA ligase | ATP(4-) + coenzyme A(4-) + tetracosapentaenoic acid, n-6 <=> AMP(2-) + diphosphate(3-) + (6Z,9Z,12Z,15Z,18Z)-tetracosapentaenoyl-CoA(4-) | cytoplasm | - | HGNC:3569 or HGNC:16496 | -
fatty-acid--CoA ligase | ATP(4-) + coenzyme A(4-) + (6Z,9Z,12Z,15Z,18Z)-tetracosapentaenoate <=> AMP(2-) + diphosphate(3-) + (6Z,9Z,12Z,15Z,18Z)-tetracosapentaenoyl-CoA | cytoplasm | - | HGNC:3569 | -
fatty-acid--CoA ligase | ATP(4-) + coenzyme A(4-) + (6Z,9Z,12Z,15Z,18Z,21Z)-tetracosahexaenoate <=> AMP(2-) + diphosphate(3-) + (6Z,9Z,12Z,15Z,18Z,21Z)-tetracosahexaenoyl-CoA(4-) | cytoplasm | - | HGNC:3569 or HGNC:16496 | -
fatty-acid--CoA ligase (n-C26:0) | ATP(4-) + coenzyme A(4-) + cerotate <=> AMP(2-) + hexacosanoyl-CoA(4-) + diphosphate(3-) | cytoplasm | - | HGNC:3569 | -
fatty-acid--CoA ligase (hexadecenoate) | ATP(4-) + coenzyme A(4-) + palmitoleate => AMP(2-) + (E)-hexadec-2-enoyl-CoA(4-) + diphosphate(3-) | cytoplasm | - | HGNC:24174 or HGNC:3569 | -
fatty-acid--CoA ligase | ATP(4-) + coenzyme A(4-) + pristanic acid => AMP(2-) + diphosphate(3-) + pristanoyl-CoA | cytoplasm | - | HGNC:10996 | -
fatty-acid--CoA ligase (arachidate, n-C20:0) | arachidate + ATP(4-) + coenzyme A(4-) => AMP(2-) + icosanoyl-CoA + diphosphate(3-) | cytoplasm | - | HGNC:3569 | -
fatty-acid--CoA ligase | arachidonate + ATP(4-) + coenzyme A(4-) => AMP(2-) + arachidonoyl-CoA(4-) + diphosphate(3-) | cytoplasm | 6.2.1.15 | HGNC:3570 or HGNC:3570 or HGNC:3569 or HGNC:3571 or HGNC:3571 or HGNC:16496 or HGNC:16496 | -
fatty-acid--CoA ligase | ATP(4-) + coenzyme A(4-) + lignocerate => AMP(2-) + diphosphate(3-) + tetracosanoyl-CoA(4-) | cytoplasm | - | HGNC:3569 | -
fatty-acid--CoA ligase | ATP(4-) + coenzyme A(4-) + (15Z)-tetracosenoate => AMP(2-) + (15Z)-tetracosenoyl-CoA(4-) + diphosphate(3-) | cytoplasm | - | HGNC:3569 | -
fatty-acid--CoA ligase (butanoate, n-C4:0), mitochondrial | ATP(4-) + butyrate + coenzyme A(4-) => AMP(2-) + butyryl-CoA(4-) + diphosphate(3-) | mitochondrion | 6.2.1.2 | HGNC:18049 | -

Genes: HGNC:3571, HGNC:3569, HGNC:3570, HGNC:16496, HGNC:24174, HGNC:16526, HGNC:10996, HGNC:18049

Subsystem: Fatty acid activation